Valine, leucine and isoleucine degradation in Bacillus subtilis (strain BSn5)
Subsystem of Path2Models BMID000000140379, a genome-scale metabolic model of Bacillus subtilis (strain BSn5). It holds 27 reactions and 34 genes.
The model assigns no subsystems; reactions are grouped by the KEGG pathway of their KEGG reaction, so a group may be only a fragment of its pathway. Arrows are two-way because the pipeline did not curate directions.

reaction | equation | compartment | EC | gene rule | PMID
MNXR3946_i: succinyl-CoA:acetoacetate CoA-transferase | acetoacetate + succinyl-CoA(5-) <=> acetoacetyl-CoA(4-) + succinate(2-) | intracellular | 2.8.3.5 | BSn5_10505 or BSn5_10510 | -
MNXR341_i: Acetyl-CoA:acetyl-CoA C-acetyltransferase | CoA + acetoacetyl-CoA(4-) <=> 2 acetyl-CoA(4-) | intracellular | 2.3.1.16, 2.3.1.9 | BSn5_02620 or BSn5_17060 | -
MNXR2984_i: (S)-3-hydroxy-3-methylglutaryl-CoA acetoacetate-lyase (acetyl-CoA-forming) | acetoacetate + acetyl-CoA(4-) <=> (3S)-3-hydroxy-3-methylglutaryl-CoA(5-) | intracellular | 4.1.3.4 | BSn5_00465 or MetaCyc_GHCY_92_MONOMER | -
MNXR342_i: acetyl-CoA:propanoyl-CoA 2-C-acetyltransferase | CoA + 2-methylacetoacetyl-CoA(4-) <=> acetyl-CoA(4-) + propionyl-CoA(4-) | intracellular | 2.3.1.16, 2.3.1.9 | BSn5_07315 | -
MNXR4384_i: Propanoyl-CoA:carbon-dioxide ligase (ADP-forming) | H(+) + (S)-methylmalonyl-CoA(5-) + ADP + phosphate <=> ATP + bicarbonate + propionyl-CoA(4-) | intracellular | 6.4.1.3 | BSn5_02490 | -
MNXR3609_i: (S)-Methylmalonate semialdehyde:NAD+ oxidoreductase (CoA-propanoylating) | CoA + NAD(+) + (S)-methylmalonate semialdehyde <=> NADH(2-) + CO(2) + propionyl-CoA(4-) | intracellular | 1.2.1.27 | BSn5_10905 | -
MNXR60447_i: R07603 | 2 H(+) + (S)-3-methyl-2-oxovalerate + Thiamine diphosphate <=> CO(2) + 2-Methyl-1-hydroxybutyl-TPP | intracellular | 1.2.4.4 | BSn5_02555 or BSn5_02560 or BSn5_02550 or BSn5_02565 or BSn5_15950 or BSn5_19380 | -
MNXR60448_i: R07604 | H(+) + [Dihydrolipoyllysine-residue (2-methylpropanoyl)transferase] S-(2-methylbutanoyl)dihydrolipoyllysine + Thiamine diphosphate <=> 2-Methyl-1-hydroxybutyl-TPP + Enzyme N6-(lipoyl)lysine | intracellular | 1.2.4.4 | BSn5_02555 or BSn5_02560 or BSn5_02550 or BSn5_02565 or BSn5_15950 or BSn5_19380 | -
MNXR60456_i: enzyme N6-(dihydrolipoyl)lysine:NAD+ oxidoreductase | H(+) + NADH(2-) + Enzyme N6-(lipoyl)lysine <=> dihydrolipoylprotein + NAD(+) | intracellular | 1.8.1.4 | BSn5_02565 or BSn5_15950 or BSn5_19380 or BSn5_01025 or BSn5_01030 or BSn5_02550 or BSn5_02555 or BSn5_02560 or BSn5_15935 or BSn5_15940 or BSn5_15945 or BSn5_19365 or BSn5_19370 or BSn5_19375 | -
MNXR59455_i: (S)-2-methylbutanoyl-CoA:enzyme N6-(dihydrolipoyl)lysine S-(2-methylbutanoyl)transferase | dihydrolipoylprotein + 2-methylbutanoyl-CoA <=> CoA + [Dihydrolipoyllysine-residue (2-methylpropanoyl)transferase] S-(2-methylbutanoyl)dihydrolipoyllysine | intracellular | 2.3.1.168 | BSn5_02550 or BSn5_02555 or BSn5_02560 or BSn5_02565 or BSn5_15950 or BSn5_19380 | -
MNXR15106_i: 2-methylpropanoyl-CoA:enzyme N6-(dihydrolipoyl)lysine S-(2-methylpropanoyl)transferase | dihydrolipoylprotein + isobutyryl-CoA <=> CoA + [Dihydrolipoyllysine-residue (2-methylpropanoyl)transferase] S-(2-methylpropanoyl)dihydrolipoyllysine | intracellular | 2.3.1.168 | BSn5_02550 | -
MNXR60444_i: R07600 | H(+) + [Dihydrolipoyllysine-residue (2-methylpropanoyl)transferase] S-(2-methylpropanoyl)dihydrolipoyllysine + Thiamine diphosphate <=> 2-Methyl-1-hydroxypropyl-TPP + Enzyme N6-(lipoyl)lysine | intracellular | 1.2.4.4 | BSn5_02555 or BSn5_02560 | -
MNXR60443_i: R07599 | 2 H(+) + 3-methyl-2-oxobutanoate + Thiamine diphosphate <=> CO(2) + 2-Methyl-1-hydroxypropyl-TPP | intracellular | 1.2.4.4 | BSn5_02555 or BSn5_02560 | -
MNXR60445_i: R07601 | 2 H(+) + 4-methyl-2-oxopentanoate + Thiamine diphosphate <=> CO(2) + 3-Methyl-1-hydroxybutyl-TPP | intracellular | 1.2.4.4 | BSn5_02555 or BSn5_02560 | -
MNXR60446_i: R07602 | H(+) + [Dihydrolipoyllysine-residue (2-methylpropanoyl)transferase] S-(3-methylbutanoyl)dihydrolipoyllysine + Thiamine diphosphate <=> 3-Methyl-1-hydroxybutyl-TPP + Enzyme N6-(lipoyl)lysine | intracellular | 1.2.4.4 | BSn5_02555 or BSn5_02560 | -
MNXR15557_i: 3-methylbutanoyl-CoA:enzyme N6-(dihydrolipoyl)lysine S-(3-methylbutanoyl)transferase | dihydrolipoylprotein + isovaleryl-CoA <=> CoA + [Dihydrolipoyllysine-residue (2-methylpropanoyl)transferase] S-(3-methylbutanoyl)dihydrolipoyllysine | intracellular | 2.3.1.168 | BSn5_02550 | -
MNXR15507_i: (3R)-beta-leucine:NAD+ oxidoreductase(deaminating) | H2O + (3R)-beta-leucine zwitterion + NAD(+) <=> H(+) + NADH(2-) + NH4(+) + 3-oxo-4-methylpentanoate | intracellular | 1.4.1.9 | BSn5_02575 | -
MNXR5732_i: L-leucine:NAD+ oxidoreductase (deaminating) | H(+) + NADH(2-) + NH4(+) + 4-methyl-2-oxopentanoate <=> L-leucine zwitterion + H2O + NAD(+) | intracellular | 1.4.1.9 | BSn5_02575 or BSn5_10295 or BSn5_12765 or MetaCyc_GHCY_513_MONOMER | -
MNXR31792_i: L-Leucine:2-oxoglutarate aminotransferase | 4-methyl-2-oxopentanoate + L-glutamate <=> L-leucine zwitterion + 2-oxoglutarate | intracellular | 2.6.1.42, 2.6.1.6, 2.6.1.67 | BSn5_10295 or BSn5_12765 or BSn5_02575 or MetaCyc_GHCY_2609_MONOMER or MetaCyc_GHCY_2077_MONOMER | -
MNXR32586_i: L-Valine:2-oxoglutarate aminotransferase | 3-methyl-2-oxobutanoate + L-glutamate <=> L-valine zwitterion + 2-oxoglutarate | intracellular | 2.6.1.42, 2.6.1.6 | BSn5_10295 or BSn5_12765 or BSn5_02575 or MetaCyc_GHCY_2609_MONOMER or MetaCyc_GHCY_2077_MONOMER | -
MNXR31743_i: L-Isoleucine:2-oxoglutarate aminotransferase | 2-oxoglutarate + L-isoleucine zwitterion <=> (S)-3-methyl-2-oxovalerate + L-glutamate | intracellular | 2.6.1.42, 2.6.1.67 | BSn5_10295 or BSn5_12765 or BSn5_02575 or MetaCyc_GHCY_2609_MONOMER or MetaCyc_GHCY_2077_MONOMER | -
MNXR5949_i: L-Isoleucine:oxygen oxidoreductase (deaminating) | H2O + L-isoleucine zwitterion + dioxygen <=> NH4(+) + hydrogen peroxide + (S)-3-methyl-2-oxovalerate | intracellular | 1.4.3.2 | BSn5_10295 or BSn5_12765 | -
MNXR14818_i: L-Valine:NAD+ oxidoreductase(deaminating) | H(+) + NADH(2-) + NH4(+) + 3-methyl-2-oxobutanoate <=> L-valine zwitterion + H2O + NAD(+) | intracellular | 1.4.1.23, 1.4.1.9 | BSn5_02575 or BSn5_10295 or BSn5_12765 | -
MNXR15472_i: (S)-Methylmalonate semialdehyde:NAD+ oxidoreductase | H2O + NAD(+) + (S)-methylmalonate semialdehyde <=> 2 H(+) + NADH(2-) + methylmalonate(2-) | intracellular | 1.2.1.3 | BSn5_09980 | -
MNXR2960_i: 3-Hydroxy-2-methylpropanoate:NAD+ oxidoreductase | 3-hydroxy-2-isobutyrate + NAD(+) <=> H(+) + NADH(2-) + (S)-methylmalonate semialdehyde | intracellular | 1.1.1.31, 1.1.1.35 | MetaCyc_GHCY_3891_MONOMER | -
MNXR30457_i: L-3-amino-isobutanoate:2-oxoglutarate aminotransferase | 2-oxoglutarate + (S)-3-aminoisobutyric acid zwitterion <=> L-glutamate + (S)-methylmalonate semialdehyde | intracellular | 2.6.1.22 | BSn5_13555 or MetaCyc_GHCY_2763_MONOMER | -
MNXR3601_i: Methylmalonyl-CoA epimerase | (R)-methylmalonyl-CoA(5-) <=> (S)-methylmalonyl-CoA(5-) | intracellular | 5.1.99.1 | BSn5_02495 | -

Genes: BSn5_02565, BSn5_15950, BSn5_19380, BSn5_01025, BSn5_01030, BSn5_02550, BSn5_02555, BSn5_02560, BSn5_15935, BSn5_15940, BSn5_15945, BSn5_19365, BSn5_19370, BSn5_19375, BSn5_02620, BSn5_17060, BSn5_00465, MetaCyc_GHCY_92_MONOMER, BSn5_10505, BSn5_10510, BSn5_02575, BSn5_10295, BSn5_12765, MetaCyc_GHCY_513_MONOMER, MetaCyc_GHCY_2609_MONOMER, MetaCyc_GHCY_2077_MONOMER, BSn5_07315, BSn5_02495, BSn5_02490, BSn5_09980, BSn5_10905, BSn5_13555, MetaCyc_GHCY_2763_MONOMER, MetaCyc_GHCY_3891_MONOMER